blankName (saracardoso/Metabolic_Models): ROS detoxification
Organism: Homo sapiens
10 reactions and 4 genes.

1. MAR03960, EC 1.15.1.1
   2 H+ + 2 O2- → H2O2 + O2  (cytosol)
   Genes: SOD3 or SOD2 or SOD1
   Evidence: PMID 17603022, 6240978, 7876265 Closed in the default model.

2. MAR03980, EC 1.11.1.6
   2 H2O2 → 2 H2O + O2  (cytosol)
   Genes: CAT
   Evidence: PMID 12054464, 1657986

3. MAR03982, EC 1.11.1.6
   2 H2O2 → 2 H2O + O2  (mitochondria)
   Genes: CAT
   Evidence: PMID 12054464, 1657986

4. MAR04767, EC 2.4.1.95
   bilirubin + bilirubin-bisglucuronoside → 2 bilirubin-monoglucuronoside  (endoplasmic reticulum)

5. MAR06608
   hydroxide → hydroxyl radical  (cytosol) Closed in the default model.

6. MAR08409, EC 1.15.1.1
   2 H+ + 2 O2- → H2O2 + O2  (extracellular)
   Genes: SOD3 Closed in the default model.

7. MAR08410, EC 1.15.1.1
   2 H+ + 2 O2- → H2O2 + O2  (mitochondria)
   Genes: SOD2

8. MAR08413, EC 1.15.1.1
   2 H+ + 2 O2- → H2O2 + O2  (nucleus)
   Genes: SOD1

9. MAR08415, EC 1.15.1.1
   2 H+ + 2 O2- → H2O2 + O2  (peroxisome)
   Genes: SOD1

10. Catalase (MAR12125)
   2 H2O2 → 2 H2O + O2  (endoplasmic reticulum) Closed in the default model.